A KEGG organism pathway
Organism: Aminobacter aminovorans (Prokaryotes > Bacteria > Alphaproteobacteria > Aminobacter) (part 2 of 2)
The steps and any description are KEGG's general ones. This genome's genes are matched to them by orthology.

Reaction sequence 16 (genes listed for only part of it)
(2) Malonyl-[acp] methyl ester => 3-Ketoglutaryl-[acp] methyl ester. Malonyl-[acp] methyl ester + Malonyl-[acyl-carrier protein] <=> 3-Ketoglutaryl-[acp] methyl ester + CO2 + Acyl-carrier protein (R10115, EC 2.3.1.179, 2.3.1.41). Catalysed by 3-oxoacyl-[acyl-carrier-protein] synthase I: AA2016_0012, AA2016_3612; 3-oxoacyl-[acyl-carrier-protein] synthase II: AA2016_3069, AA2016_3070, AA2016_4533.
(3) 3-Ketoglutaryl-[acp] methyl ester => 3-Hydroxyglutaryl-[acp] methyl ester. 3-Ketoglutaryl-[acp] methyl ester + NADPH + H+ <=> 3-Hydroxyglutaryl-[acp] methyl ester + NADP+ (R10116, EC 1.1.1.100). Catalysed by 3-oxoacyl-[acyl-carrier protein] reductase: AA2016_1132, AA2016_2639, AA2016_3753, AA2016_3882, AA2016_4535, AA2016_4586, AA2016_5203.
(4) 3-Hydroxyglutaryl-[acp] methyl ester => Enoylglutaryl-[acp] methyl ester. 3-Hydroxyglutaryl-[acp] methyl ester <=> Enoylglutaryl-[acp] methyl ester + H2O (R10117, EC 4.2.1.59). Catalysed by 3-hydroxyacyl-[acyl-carrier-protein] dehydratase: AA2016_3813.
(5) Enoylglutaryl-[acp] methyl ester => Glutaryl-[acp] methyl ester. Enoylglutaryl-[acp] methyl ester + NADPH + H+ <=> Glutaryl-[acp] methyl ester + NADP+ (R10118, EC 1.3.1.10). Catalysed by enoyl-[acyl-carrier protein] reductase I: AA2016_0013, AA2016_4860.
(6) Glutaryl-[acp] methyl ester => 3-Ketopimeloyl-[acp] methyl ester. Glutaryl-[acp] methyl ester + Malonyl-[acyl-carrier protein] <=> 3-Ketopimeloyl-[acp] methyl ester + CO2 + Acyl-carrier protein (R10119, EC 2.3.1.179, 2.3.1.41). Catalysed by 3-oxoacyl-[acyl-carrier-protein] synthase I: AA2016_0012, AA2016_3612; 3-oxoacyl-[acyl-carrier-protein] synthase II: AA2016_3069, AA2016_3070, AA2016_4533.
(7) 3-Ketopimeloyl-[acp] methyl ester => 3-Hydroxypimeloyl-[acp] methyl ester. 3-Ketopimeloyl-[acp] methyl ester + NADPH + H+ <=> 3-Hydroxypimeloyl-[acp] methyl ester + NADP+ (R10120, EC 1.1.1.100). Catalysed by 3-oxoacyl-[acyl-carrier protein] reductase: AA2016_1132, AA2016_2639, AA2016_3753, AA2016_3882, AA2016_4535, AA2016_4586, AA2016_5203.
(8) 3-Hydroxypimeloyl-[acp] methyl ester => Enoylpimeloyl-[acp] methyl ester. 3-Hydroxypimeloyl-[acp] methyl ester <=> Enoylpimeloyl-[acp] methyl ester + H2O (R10121, EC 4.2.1.59). Catalysed by 3-hydroxyacyl-[acyl-carrier-protein] dehydratase: AA2016_3813.
(9) Enoylpimeloyl-[acp] methyl ester => Pimeloyl-[acyl-carrier protein] methyl ester. Enoylpimeloyl-[acp] methyl ester + NADPH + H+ <=> Pimeloyl-[acyl-carrier protein] methyl ester + NADP+ (R10122, EC 1.3.1.10). Catalysed by enoyl-[acyl-carrier protein] reductase I: AA2016_0013, AA2016_4860.
(10) Pimeloyl-[acyl-carrier protein] methyl ester => Pimeloyl-[acyl-carrier protein]. Reaction R09725. No gene is listed for this step.

Reaction sequence 17 (genes listed for only part of it)
(1) GTP => 2,5-Diamino-6-(5-phospho-D-ribosylamino)pyrimidin-4(3H)-one. Reaction R00425 (AA2016_4856), as in step 1 of reaction sequence 15.
(2) 2,5-Diamino-6-(5-phospho-D-ribosylamino)pyrimidin-4(3H)-one => Dihydroneopterin phosphate. Reaction R11072. No gene is listed for this step.
(3) Dihydroneopterin phosphate => 7,8-Dihydroneopterin. Reaction R04621. No gene is listed for this step.
(4) 7,8-Dihydroneopterin => 6-(Hydroxymethyl)-7,8-dihydropterin. 7,8-Dihydroneopterin <=> Glycolaldehyde + 6-(Hydroxymethyl)-7,8-dihydropterin (R03504, EC 4.1.2.25). Catalysed by 7,8-dihydroneopterin aldolase/epimerase/oxygenase: AA2016_3868.
(5) 6-(Hydroxymethyl)-7,8-dihydropterin => 6-Hydroxymethyl-7,8-dihydropterin diphosphate. ATP + 6-(Hydroxymethyl)-7,8-dihydropterin <=> AMP + 6-Hydroxymethyl-7,8-dihydropterin diphosphate (R03503, EC 2.7.6.3). Catalysed by 2-amino-4-hydroxy-6-hydroxymethyldihydropteridine diphosphokinase: AA2016_3867.
(6) From the product of step 4: 6-(Hydroxymethyl)-7,8-dihydropterin => Dihydropteroate. 6-(Hydroxymethyl)-7,8-dihydropterin + 4-Aminobenzoate <=> Dihydropteroate + H2O (R03066, EC 2.5.1.15). Catalysed by dihydropteroate synthase: AA2016_3869.
(7) From the product of step 5: 6-Hydroxymethyl-7,8-dihydropterin diphosphate => Dihydropteroate. 6-Hydroxymethyl-7,8-dihydropterin diphosphate + 4-Aminobenzoate <=> Diphosphate + Dihydropteroate (R03067, EC 2.5.1.15). Catalysed by dihydropteroate synthase: AA2016_3869.
(8) Dihydropteroate => Dihydrofolate. ATP + Dihydropteroate + L-Glutamate <=> ADP + Orthophosphate + Dihydrofolate (R02237, EC 6.3.2.12, 6.3.2.17). Catalysed by dihydrofolate synthase / folylpolyglutamate synthase: AA2016_0756.
(9) Dihydrofolate <=> Tetrahydrofolate. Tetrahydrofolate + NAD+ <=> Dihydrofolate + NADH + H+ (R00936, EC 1.5.1.3). Catalysed by dihydrofolate reductase: AA2016_2855. Alternatively: Tetrahydrofolate + NADP+ <=> Dihydrofolate + NADPH + H+ (R00939, EC 1.5.1.3). Catalysed by dihydrofolate reductase: AA2016_2855.

Reaction sequence 18 (genes listed for only part of it)
(1) L-Tryptophan => L-Formylkynurenine. L-Tryptophan + Oxygen <=> L-Formylkynurenine (R00678, EC 1.13.11.11). Catalysed by tryptophan 2,3-dioxygenase: AA2016_5747.
(2) L-Formylkynurenine => L-Kynurenine. L-Formylkynurenine + H2O <=> Formate + L-Kynurenine (R01959, EC 3.5.1.9). Catalysed by arylformamidase: AA2016_3981, AA2016_5749.
(3) L-Kynurenine => 3-Hydroxy-L-kynurenine. Reaction R01960. No gene is listed for this step.
(4) 3-Hydroxy-L-kynurenine => 3-Hydroxyanthranilate. 3-Hydroxy-L-kynurenine + H2O <=> 3-Hydroxyanthranilate + L-Alanine (R02668, EC 3.7.1.3). Catalysed by kynureninase: AA2016_0864, AA2016_5741.
(5) 3-Hydroxyanthranilate => 2-Amino-3-carboxymuconate semialdehyde. 3-Hydroxyanthranilate + Oxygen <=> 2-Amino-3-carboxymuconate semialdehyde (R02665, EC 1.13.11.6). Catalysed by 3-hydroxyanthranilate 3,4-dioxygenase: AA2016_3977.
(6) 2-Amino-3-carboxymuconate semialdehyde => Quinolinate. Quinolinate + H2O <=> 2-Amino-3-carboxymuconate semialdehyde (R04293). Non-enzymatic.
(7) Quinolinate => Nicotinate D-ribonucleotide. Reaction R03348 (AA2016_3989), as in step 3 of reaction sequence 2.
(8) Nicotinate D-ribonucleotide => Deamino-NAD+. Reaction R03005 (AA2016_1304), as in step 4 of reaction sequence 2.
(9) Deamino-NAD+ => NAD+. Reaction R00189 (AA2016_1128, AA2016_1129, AA2016_2715, AA2016_3892), as in step 5 of reaction sequence 2.

Reaction sequence 19 (genes listed for only part of it)
(1) Chorismate <=> 4-Hydroxybenzoate. Reaction R01302. No gene is listed for this step.
(2) 4-Hydroxybenzoate + all-trans-Polyprenyl diphosphate => 4-Hydroxy-3-polyprenylbenzoate. all-trans-Polyprenyl diphosphate + 4-Hydroxybenzoate <=> 4-Hydroxy-3-polyprenylbenzoate + Diphosphate (R05000, EC 2.5.1.39). Catalysed by 4-hydroxybenzoate polyprenyltransferase: AA2016_4869.
(3) 4-Hydroxy-3-polyprenylbenzoate => 2-Polyprenylphenol. 2-Polyprenylphenol + CO2 <=> 4-Hydroxy-3-polyprenylbenzoate (R04985, EC 4.1.1.98). Catalysed by 4-hydroxy-3-polyprenylbenzoate decarboxylase: AA2016_5018; flavin prenyltransferase: AA2016_1198, AA2016_4959, AA2016_5017.
(4) 2-Polyprenylphenol => 2-Polyprenyl-6-hydroxyphenol. 2-Polyprenylphenol + Prephenate + Acceptor <=> 2-Polyprenyl-6-hydroxyphenol + Phenylpyruvate + CO2 + Reduced acceptor (R13439, EC 1.97.1.15). Catalysed by 2-(all-trans-polyprenyl)phenol 6-hydroxylase (prephenate) UbiU: AA2016_5020; 2-(all-trans-polyprenyl)phenol 6-hydroxylase (prephenate) UbiV: AA2016_5021.
(5) 2-Polyprenyl-6-hydroxyphenol => 2-Polyprenyl-6-methoxyphenol. 2-Polyprenyl-6-hydroxyphenol + S-Adenosyl-L-methionine <=> 2-Polyprenyl-6-methoxyphenol + S-Adenosyl-L-homocysteine (R08769, EC 2.1.1.222). Catalysed by 2-polyprenyl-6-hydroxyphenyl methylase / 3-demethylubiquinone-9 3-methyltransferase: AA2016_1804.
(6) 2-Polyprenyl-6-methoxyphenol => 2-Methoxy-6-all-trans-polyprenyl-1,4-benzoquinol. 2-Polyprenyl-6-methoxyphenol + Prephenate + Acceptor <=> 2-Methoxy-6-all-trans-polyprenyl-1,4-benzoquinol + Phenylpyruvate + CO2 + Reduced acceptor (R13440, EC 1.97.1.15). Catalysed by 2-(all-trans-polyprenyl)phenol 6-hydroxylase (prephenate) UbiU: AA2016_5020; 2-(all-trans-polyprenyl)phenol 6-hydroxylase (prephenate) UbiV: AA2016_5021.
(7) 2-Methoxy-6-all-trans-polyprenyl-1,4-benzoquinol => 5-Methoxy-2-methyl-3-(all-trans-polyprenyl)benzene-1,4-diol. S-Adenosyl-L-methionine + 2-Methoxy-6-all-trans-polyprenyl-1,4-benzoquinol <=> S-Adenosyl-L-homocysteine + 5-Methoxy-2-methyl-3-(all-trans-polyprenyl)benzene-1,4-diol (R09737, EC 2.1.1.201). Catalysed by demethylmenaquinone methyltransferase / 2-methoxy-6-polyprenyl-1,4-benzoquinol methylase: AA2016_0120.
(8) 5-Methoxy-2-methyl-3-(all-trans-polyprenyl)benzene-1,4-diol => 3-Demethylubiquinol. 5-Methoxy-2-methyl-3-(all-trans-polyprenyl)benzene-1,4-diol + Prephenate + Acceptor <=> 3-Demethylubiquinol + Phenylpyruvate + CO2 + Reduced acceptor (R13441, EC 1.97.1.15). Catalysed by 2-(all-trans-polyprenyl)phenol 6-hydroxylase (prephenate) UbiU: AA2016_5020; 2-(all-trans-polyprenyl)phenol 6-hydroxylase (prephenate) UbiV: AA2016_5021.
(9) 3-Demethylubiquinol => Ubiquinol. S-Adenosyl-L-methionine + 3-Demethylubiquinol <=> S-Adenosyl-L-homocysteine + Ubiquinol (R12657, EC 2.1.1.64). Catalysed by 2-polyprenyl-6-hydroxyphenyl methylase / 3-demethylubiquinone-9 3-methyltransferase: AA2016_1804.

Reaction sequence 20
(1) L-Glutamine => Carbamoyl phosphate. 2 ATP + L-Glutamine + HCO3- + H2O <=> 2 ADP + Orthophosphate + L-Glutamate + Carbamoyl phosphate (R00575, EC 6.3.5.5). Catalysed by carbamoyl-phosphate synthase large subunit: AA2016_2550; carbamoyl-phosphate synthase small subunit: AA2016_2572.
(2) Carbamoyl phosphate => N-Carbamoyl-L-aspartate. Carbamoyl phosphate + L-Aspartate <=> Orthophosphate + N-Carbamoyl-L-aspartate (R01397, EC 2.1.3.2). Catalysed by aspartate carbamoyltransferase catalytic subunit: AA2016_3853.
(3) N-Carbamoyl-L-aspartate => (S)-Dihydroorotate. (S)-Dihydroorotate + H2O <=> N-Carbamoyl-L-aspartate (R01993, EC 3.5.2.3). Catalysed by dihydroorotase: AA2016_3854, AA2016_4579, AA2016_5572.
(4) (S)-Dihydroorotate => Orotate. (S)-Dihydroorotate + Quinone <=> Orotate + Hydroquinone (R01868, EC 1.3.5.2). Catalysed by dihydroorotate dehydrogenase: AA2016_5295.
(5) Orotate + 5-Phospho-alpha-D-ribose 1-diphosphate => Orotidine 5'-phosphate. Orotidine 5'-phosphate + Diphosphate <=> Orotate + 5-Phospho-alpha-D-ribose 1-diphosphate (R01870, EC 2.4.2.10). Catalysed by orotate phosphoribosyltransferase: AA2016_4631.
(6) Orotidine 5'-phosphate => UMP. Orotidine 5'-phosphate <=> UMP + CO2 (R00965, EC 4.1.1.23). Catalysed by orotidine-5'-phosphate decarboxylase: AA2016_0727.

Reaction sequence 21 (genes listed for only part of it)
(1) D-Erythrose 4-phosphate <=> 4-Phospho-D-erythronate. Reaction R01825. No gene is listed for this step.
(2) 4-Phospho-D-erythronate <=> 2-Oxo-3-hydroxy-4-phosphobutanoate. Reaction R04210. No gene is listed for this step.
(3) 2-Oxo-3-hydroxy-4-phosphobutanoate <=> O-Phospho-4-hydroxy-L-threonine. O-Phospho-4-hydroxy-L-threonine + 2-Oxoglutarate <=> 2-Oxo-3-hydroxy-4-phosphobutanoate + L-Glutamate (R05085, EC 2.6.1.52). Catalysed by phosphoserine aminotransferase: AA2016_1382.
(4) O-Phospho-4-hydroxy-L-threonine => 2-Amino-3-oxo-4-phosphonooxybutyrate. O-Phospho-4-hydroxy-L-threonine + NAD+ <=> 2-Amino-3-oxo-4-phosphonooxybutyrate + NADH + H+ (R05681, EC 1.1.1.262). Catalysed by 4-hydroxythreonine-4-phosphate dehydrogenase: AA2016_4528, AA2016_6198.
(5) 2-Amino-3-oxo-4-phosphonooxybutyrate => 3-Amino-2-oxopropyl phosphate. 2-Amino-3-oxo-4-phosphonooxybutyrate <=> 3-Amino-2-oxopropyl phosphate + CO2 (R07406, EC 1.1.1.262). Catalysed by 4-hydroxythreonine-4-phosphate dehydrogenase: AA2016_4528, AA2016_6198.
(6) 3-Amino-2-oxopropyl phosphate => Pyridoxine phosphate. 3-Amino-2-oxopropyl phosphate + 1-Deoxy-D-xylulose 5-phosphate <=> Pyridoxine phosphate + Orthophosphate + 2 H2O (R05838, EC 2.6.99.2). Catalysed by pyridoxine 5-phosphate synthase: AA2016_2882.
(7) Pyridoxine phosphate => Pyridoxal phosphate. Pyridoxine phosphate + Oxygen <=> Hydrogen peroxide + Pyridoxal phosphate (R00278, EC 1.4.3.5). Catalysed by pyridoxamine 5'-phosphate oxidase: AA2016_4863.

Reaction sequence 22 (genes listed for only part of it)
(1) Sulfur-carrier protein => Adenylyl-[sulfur-carrier protein]. Reaction R07459. No gene is listed for this step.
(2) Adenylyl-[sulfur-carrier protein] => Thiocarboxy-[sulfur-carrier protein]. Reaction R07461. No gene is listed for this step.
(3) New starting compound: Glycine => Iminoglycine. Glycine + Oxygen <=> Iminoglycine + Hydrogen peroxide (R07463, EC 1.4.3.19). Catalysed by glycine oxidase: AA2016_1687.
(4) 1-Deoxy-D-xylulose 5-phosphate + Iminoglycine + Thiocarboxy-[sulfur-carrier protein] => 2-[(2R,5Z)-2-Carboxy-4-methylthiazol-5(2H)-ylidene]ethyl phosphate. 1-Deoxy-D-xylulose 5-phosphate + Iminoglycine + Thiocarboxy-[sulfur-carrier protein] <=> 2-[(2R,5Z)-2-Carboxy-4-methylthiazol-5(2H)-ylidene]ethyl phosphate + Sulfur-carrier protein + 2 H2O (R10247, EC 2.8.1.10). Catalysed by thiazole synthase: AA2016_1685.
(5) 2-[(2R,5Z)-2-Carboxy-4-methylthiazol-5(2H)-ylidene]ethyl phosphate => 2-(2-Carboxy-4-methylthiazol-5-yl)ethyl phosphate. Reaction R09977. No gene is listed for this step.
(6) New starting compound: Aminoimidazole ribotide => 4-Amino-2-methyl-5-(phosphooxymethyl)pyrimidine. Aminoimidazole ribotide + S-Adenosyl-L-methionine <=> 4-Amino-2-methyl-5-(phosphooxymethyl)pyrimidine + 5'-Deoxyadenosine + L-Methionine + Formate + CO (R03472, EC 4.1.99.17). Catalysed by phosphomethylpyrimidine synthase: AA2016_1688.
(7) 4-Amino-2-methyl-5-(phosphooxymethyl)pyrimidine => 4-Amino-5-hydroxymethyl-2-methylpyrimidine diphosphate. ATP + 4-Amino-2-methyl-5-(phosphooxymethyl)pyrimidine <=> ADP + 4-Amino-5-hydroxymethyl-2-methylpyrimidine diphosphate (R04509, EC 2.7.4.7). Catalysed by hydroxymethylpyrimidine/phosphomethylpyrimidine kinase: AA2016_1683.
(8) 4-Amino-5-hydroxymethyl-2-methylpyrimidine diphosphate + 2-(2-Carboxy-4-methylthiazol-5-yl)ethyl phosphate => Thiamin monophosphate. 4-Amino-5-hydroxymethyl-2-methylpyrimidine diphosphate + 2-(2-Carboxy-4-methylthiazol-5-yl)ethyl phosphate <=> Thiamin monophosphate + Diphosphate + CO2 (R10712, EC 2.5.1.3). Catalysed by thiamine-phosphate pyrophosphorylase: AA2016_1414, AA2016_1684.
(9) Thiamin monophosphate => Thiamin diphosphate. Reaction R00617. No gene is listed for this step.

Further reactions
- 2-Succinylbenzoyl-CoA => 1,4-Dihydroxy-2-naphthoyl-CoA. 2-Succinylbenzoyl-CoA <=> 1,4-Dihydroxy-2-naphthoyl-CoA + H2O (R07263, EC 4.1.3.36). Catalysed by naphthoate synthase: AA2016_6384.
- Demethylmenaquinol => Menaquinol. Demethylmenaquinol + S-Adenosyl-L-methionine <=> Menaquinol + S-Adenosyl-L-homocysteine (R09736, EC 2.1.1.163). Catalysed by demethylmenaquinone methyltransferase / 2-methoxy-6-polyprenyl-1,4-benzoquinol methylase: AA2016_0120.
- 2-Polyprenyl-6-methoxyphenol => 2-Methoxy-6-all-trans-polyprenyl-1,4-benzoquinol. 2-Polyprenyl-6-methoxyphenol + Oxygen <=> 2-Methoxy-6-all-trans-polyprenyl-1,4-benzoquinol + H2O (R12658, EC 1.14.13.-). Catalysed by 2-octaprenyl-6-methoxyphenol hydroxylase: AA2016_1014, AA2016_3695.
- Coproporphyrin III => Fe-coproporphyrin III. Fe-coproporphyrin III + 2 H+ <=> Coproporphyrin III + Fe2+ (R11329, EC 4.99.1.9). Catalysed by protoporphyrin/coproporphyrin ferrochelatase: AA2016_2030.
- Glycine => 5-Aminolevulinate. Succinyl-CoA + Glycine <=> 5-Aminolevulinate + CoA + CO2 (R00830, EC 2.3.1.37). Catalysed by 5-aminolevulinate synthase: AA2016_5288.
- Sirohydrochlorin => Siroheme. Siroheme + 2 H+ <=> Fe2+ + Sirohydrochlorin (R02864, EC 4.99.1.4). Catalysed by uroporphyrin-III C-methyltransferase / precorrin-2 dehydrogenase / sirohydrochlorin ferrochelatase: AA2016_0271, AA2016_6235.
- D-Glucose 1-phosphate => UDP-glucose. UTP + D-Glucose 1-phosphate <=> Diphosphate + UDP-glucose (R00289, EC 2.7.7.9). Catalysed by UTP--glucose-1-phosphate uridylyltransferase: AA2016_1060, AA2016_2021.
- UDP-glucose => UDP-glucuronate. UDP-glucose + H2O + 2 NAD+ <=> UDP-glucuronate + 2 NADH + 2 H+ (R00286, EC 1.1.1.22). Catalysed by UDPglucose 6-dehydrogenase: AA2016_0823, AA2016_1051.
- Thiamine => Thiamin diphosphate. ATP + Thiamine <=> AMP + Thiamin diphosphate (R00619, EC 2.7.6.2). Catalysed by thiamine pyrophosphokinase: AA2016_1375.
- 3-Aminopropanal => beta-Alanine. 3-Aminopropanal + NAD+ + H2O <=> beta-Alanine + NADH + H+ (R00904, EC 1.2.1.3). Catalysed by aldehyde dehydrogenase (NAD+): AA2016_0470, AA2016_1131, AA2016_1866, AA2016_4111, AA2016_5420, AA2016_6178.
- 8-Amino-7-(carboxyamino)nonanoate => Dethiobiotin. 8-Amino-7-(carboxyamino)nonanoate + ATP <=> Dethiobiotin + ADP + Orthophosphate (R12934, EC 6.3.3.3). Catalysed by dethiobiotin synthetase: AA2016_3992.
- Chorismate => 4-Amino-4-deoxychorismate. Chorismate + L-Glutamine <=> 4-Amino-4-deoxychorismate + L-Glutamate (R01716, EC 2.6.1.85). Catalysed by para-aminobenzoate synthetase component I: AA2016_2041.
- 4-Amino-4-deoxychorismate => 4-Aminobenzoate. 4-Amino-4-deoxychorismate <=> 4-Aminobenzoate + Pyruvate (R05553, EC 4.1.3.38). Catalysed by 4-amino-4-deoxychorismate lyase: AA2016_2040.
- Phylloquinone => Phylloquinol. Phylloquinone + NADH + H+ <=> Phylloquinol + NAD+ (R03816, EC 1.6.5.2). Catalysed by NAD(P)H dehydrogenase (quinone): AA2016_4619; NAD(P)H dehydrogenase (quinone): AA2016_1949, AA2016_3265, AA2016_6084.
- Heme => Heme O. Heme + H2O + trans,trans-Farnesyl diphosphate <=> Heme O + Diphosphate (R07411, EC 2.5.1.141). Catalysed by heme o synthase: AA2016_4837.
- Heme O => Heme A. Heme O + H2O + 2 Acceptor <=> Heme A + 2 Reduced acceptor (R07412, EC 1.17.99.9). Catalysed by heme a synthase: AA2016_4024.
- GTP => 7,8-Dihydroneopterin 3'-triphosphate. GTP + H2O <=> 7,8-Dihydroneopterin 3'-triphosphate + Formate (R00424, EC 3.5.4.16). Catalysed by GTP cyclohydrolase IA: AA2016_3397.
- 7,8-Dihydroneopterin 3'-triphosphate => 6-Pyruvoyltetrahydropterin. 7,8-Dihydroneopterin 3'-triphosphate <=> 6-Pyruvoyltetrahydropterin + Triphosphate (R04286, EC 4.2.3.12). Catalysed by 6-pyruvoyltetrahydropterin/6-carboxytetrahydropterin synthase: AA2016_5583.
- 4-Methyl-5-(2-phosphooxyethyl)thiazole + 4-Amino-5-hydroxymethyl-2-methylpyrimidine diphosphate => Thiamin monophosphate. 4-Amino-5-hydroxymethyl-2-methylpyrimidine diphosphate + 4-Methyl-5-(2-phosphooxyethyl)thiazole <=> Diphosphate + Thiamin monophosphate (R03223, EC 2.5.1.3). Catalysed by thiamine-phosphate pyrophosphorylase: AA2016_1414, AA2016_1684.
- Menaquinone => Menaquinol. Menaquinone + H+ + NADH <=> Menaquinol + NAD+ (R02964, EC 1.6.5.2). Catalysed by NAD(P)H dehydrogenase (quinone): AA2016_4619; NAD(P)H dehydrogenase (quinone): AA2016_1949, AA2016_3265, AA2016_6084.
- NAD+ => NADP+. ATP + NAD+ <=> ADP + NADP+ (R00104, EC 2.7.1.23). Catalysed by NAD+ kinase: AA2016_3472.
- Dihydrofolate <=> Folate. Dihydrofolate + NAD+ <=> Folate + NADH + H+ (R02235, EC 1.5.1.3). Catalysed by dihydrofolate reductase: AA2016_2855.
- Folate => Tetrahydrofolate. Tetrahydrofolate + 2 NAD+ <=> Folate + 2 NADH + 2 H+ (R00937, EC 1.5.1.3). Catalysed by dihydrofolate reductase: AA2016_2855.
- Tetrahydrofolate <=> THF-L-glutamate. ATP + Tetrahydrofolate + L-Glutamate <=> ADP + Orthophosphate + THF-L-glutamate (R00942, EC 6.3.2.17). Catalysed by dihydrofolate synthase / folylpolyglutamate synthase: AA2016_0756.
- Folate => Tetrahydrofolate. Tetrahydrofolate + 2 NADP+ <=> Folate + 2 NADPH + 2 H+ (R00940, EC 1.5.1.3). Catalysed by dihydrofolate reductase: AA2016_2855.
- Dihydrofolate <=> Folate. Dihydrofolate + NADP+ <=> Folate + NADPH + H+ (R02236, EC 1.5.1.3). Catalysed by dihydrofolate reductase: AA2016_2855.
- UDP-glucuronate <=> UDP-D-galacturonate (R01385, EC 5.1.3.6). Catalysed by UDP-glucuronate 4-epimerase: AA2016_4766.
- 4-Amino-5-hydroxymethyl-2-methylpyrimidine => 4-Amino-2-methyl-5-(phosphooxymethyl)pyrimidine. ATP + 4-Amino-5-hydroxymethyl-2-methylpyrimidine <=> ADP + 4-Amino-2-methyl-5-(phosphooxymethyl)pyrimidine (R03471, EC 2.7.1.49). Catalysed by hydroxymethylpyrimidine/phosphomethylpyrimidine kinase: AA2016_1683.
- Enzyme N6-(dihydrolipoyl)lysine <=> Enzyme N6-(lipoyl)lysine. Enzyme N6-(dihydrolipoyl)lysine + NAD+ <=> Enzyme N6-(lipoyl)lysine + NADH + H+ (R07618, EC 1.8.1.4). Catalysed by dihydrolipoyl dehydrogenase: AA2016_0977, AA2016_1692, AA2016_2627, AA2016_3784, AA2016_6105.
- Pyridoxal <=> Pyridoxal phosphate. ATP + Pyridoxal <=> ADP + Pyridoxal phosphate (R00174, EC 2.7.1.35). Catalysed by pyridoxine kinase: AA2016_1242.
- L-Methionine => S-Adenosyl-L-methionine. Orthophosphate + Diphosphate + S-Adenosyl-L-methionine <=> ATP + L-Methionine + H2O (R00177, EC 2.5.1.6). Catalysed by S-adenosylmethionine synthetase: AA2016_0035.
- Nicotinamide => Nicotinate. Nicotinamide + H2O <=> Nicotinate + Ammonia (R01268, EC 3.5.1.19). Catalysed by nicotinamidase/pyrazinamidase: AA2016_0463.
- Nicotinate => Nicotinate D-ribonucleotide. Nicotinate D-ribonucleotide + Diphosphate + ADP + Orthophosphate <=> Nicotinate + 5-Phospho-alpha-D-ribose 1-diphosphate + ATP + H2O + H+ (R01724, EC 6.3.4.21). Catalysed by nicotinate phosphoribosyltransferase: AA2016_0455.
- Cob(I)alamin => Cobamide coenzyme. ATP + Cob(I)alamin <=> Triphosphate + Cobamide coenzyme (R01492, EC 2.5.1.17). Catalysed by cob(I)alamin adenosyltransferase: AA2016_1763; cob(I)alamin adenosyltransferase: AA2016_2965.
- Pyridoxine <=> Pyridoxine phosphate. ATP + Pyridoxine <=> ADP + Pyridoxine phosphate (R01909, EC 2.7.1.35). Catalysed by pyridoxine kinase: AA2016_1242.
- 3-(4-Hydroxyphenyl)pyruvate => Homogentisate. 3-(4-Hydroxyphenyl)pyruvate + Oxygen <=> Homogentisate + CO2 (R02521, EC 1.13.11.27). Catalysed by 4-hydroxyphenylpyruvate dioxygenase: AA2016_5829.
- L-Cysteine => [Enzyme]-S-sulfanylcysteine. [Enzyme]-cysteine + L-Cysteine <=> [Enzyme]-S-sulfanylcysteine + L-Alanine (R07460, EC 2.8.1.7). Catalysed by cysteine desulfurase: AA2016_3944.
- Reduced FMN => Dimethylbenzimidazole. Reduced FMN + Oxygen <=> Dimethylbenzimidazole + D-Erythrose 4-phosphate + H2O (R09083, EC 1.13.11.79). Catalysed by 5,6-dimethylbenzimidazole synthase: AA2016_2022.
- 7,8-Dihydrobiopterin => Tetrahydrobiopterin. Tetrahydrobiopterin + NADP+ <=> 7,8-Dihydrobiopterin + NADPH + H+ (R11765, EC 1.5.1.3). Catalysed by dihydrofolate reductase: AA2016_2855.
- THF-polyglutamate <=> THF-polyglutamate. ATP + THF-polyglutamate(n) + L-Glutamate <=> ADP + Orthophosphate + THF-polyglutamate(n+1) (R04241, EC 6.3.2.17). Catalysed by dihydrofolate synthase / folylpolyglutamate synthase: AA2016_0756.

Other genes on the map
- AA2016_5019: Putative lipid carrier protein-like protein [K24843]

Name of this pathway: Biosynthesis of cofactors - Aminobacter aminovorans
KEGG pathway aak01240

Modules complete in this genome
- Adenine ribonucleotide biosynthesis, IMP => ADP,ATP (M00049)
- Pyrimidine ribonucleotide biosynthesis, UMP => UDP/UTP,CDP/CTP (M00052)
- C1-unit interconversion, prokaryotes (M00140)
- NAD biosynthesis, aspartate => quinolinate => NAD (M00115)
- Glutathione biosynthesis, glutamate => glutathione (M00118)
- Pantothenate biosynthesis, valine/L-aspartate => pantothenate (M00119)
- Coenzyme A biosynthesis, pantothenate => CoA (M00120)
- Biotin biosynthesis, pimeloyl-ACP/CoA => biotin (M00123)
- Lipoic acid biosynthesis, plants and bacteria, octanoyl-ACP => dihydrolipoyl-E2/H (M00881)
- Molybdenum cofactor biosynthesis, GTP => molybdenum cofactor (M00880)
- Cobalamin biosynthesis, aerobic, uroporphyrinogen III => precorrin 2 => cobyrinate a,c-diamide (M00925)
